One subsystem of AGORA 1.03 Clostridium botulinum Bf, a genome-scale metabolic model of Clostridium botulinum Bf: 13 reactions and 8 genes.

reaction | equation | compartment | EC | gene rule | PMID
Erythrose 4-phosphate dehydrogenase | D-Erythrose 4-phosphate + H2O + NAD+ <-> 4-Phospho-D-erythronate + 2 H+ + NADH | cytosol | 1.2.1.72 | 445336.4.peg.1702 or 445336.4.peg.926 | -
Erythronate 4-phosphate (4per) dehydrogenase | 4-Phospho-D-erythronate + NAD+ <-> H+ + NADH + 2-Oxo-3-hydroxy-4-phosphobutanoate | cytosol | 1.1.1.290 | 445336.4.peg.1731 or 445336.4.peg.2401 | -
O-Phospho-4-hydroxy-L-threonine:2-oxoglutarate aminotransferase | L-glutamate(1-) + 2-Oxo-3-hydroxy-4-phosphobutanoate <-> 2-Oxoglutarate + O-Phospho-4-hydroxy-L-threonine | cytosol | 2.6.1.52 | - | -
4-Hydroxy-L-threonine synthase | H2O + O-Phospho-4-hydroxy-L-threonine -> 4-Hydroxy-L-threonine + phosphate | cytosol | 4.2.3, 4.2.3.1 | g.1519.peg.2109 | -
NAD-dependent threonine 4-phosphate dehydrogenase | NAD+ + O-Phospho-4-hydroxy-L-threonine <-> 2-Amino-3-oxo-4-phosphonooxybutyrate + H+ + NADH | cytosol | - | - | -
4-hydroxythreonine-4-phosphate dehydrogenase | 2-Amino-3-oxo-4-phosphonooxybutyrate + H+ -> 3-Amino-2-oxopropyl phosphate + CO2 | cytosol | - | - | -
pyridoxine 5-phosphate synthase | 3-Amino-2-oxopropyl phosphate + 1-deoxy-D-xylulose 5-phosphate -> 2 H2O + H+ + Pyridoxine 5-phosphate + phosphate | cytosol | - | - | -
pyridoxine 5-phosphate oxidase (anaerboic | NAD+ + Pyridoxine 5-phosphate -> H+ + NADH + Pyridoxal 5-phosphate | cytosol | - | - | -
Pyridoxine 5-Phosphate Phosphatase | H2O + Pyridoxine 5-phosphate -> phosphate + Pyridoxine | cytosol | 3.1.3.74 | - | -
Pyridoxine Kinase | ATP + Pyridoxine -> ADP + H+ + Pyridoxine 5-phosphate | cytosol | 2.7.1.35 | ((g.1519.peg.2688)) or ((g.1519.peg.2105)) | -
Pyridoxamine Kinase | ATP + Pyridoxamine -> ADP + H+ + Pyridoxamine 5-phosphate | cytosol | 2.7.1.35 | ((g.1519.peg.2688)) or ((g.1519.peg.2105)) | -
Pyridoxamine 5-Phosphate Oxidase | H2O + O2 + Pyridoxamine 5-phosphate -> Hydrogen peroxide + Ammonium + Pyridoxal 5-phosphate | cytosol | - | - | -
Pyridoxal Kinase | ATP + Pyridoxal -> ADP + H+ + Pyridoxal 5-phosphate | cytosol | 2.7.1.35 | 445336.4.peg.3026 | -

Subsystem: Vitamin B6 metabolism